Oxidoreduction of electron transfer metabolites in an organism or community that the file does not name
Subsystem of SRR9206022.asm1 (Gibbons-Lab/2021_microbiome_course_data), a genome-scale metabolic model of an organism or community that the file does not name. It holds 3 reactions and 4 genes.
The model file names no subsystems; reactions are grouped by the subsystem or pathway that their identifiers have in BiGG, VMH, KEGG or MetaCyc, so a group may be only a fragment of its pathway.

- Oxidized ferredoxin + Hydrogen => Reduced ferredoxin + 2 H+ in the cytosol. FNRR3, encoded by k141_301_3 or k141_30_23.
- 4.5 H+ [cytosol] + NADH [cytosol] + Ubiquinone-8 [cytosol] => 3.5 H+ [extracellular space] + NAD+ [cytosol] + Ubiquinol-8 [cytosol]. NADH dehydrogenase (ubiquinone-8 & 3.5 protons) (EC 1.6.5.3), encoded by k141_301_2 and k141_301_3 and k141_301_4.
- H+ + NADPH + Succinyl-CoA <=> CoA + NADP+ + Succinic semialdehyde in the cytosol. Succinyl-coA reductase (NADPH) (EC 1.2.1.76), no gene assigned.

Genes: k141_301_3, k141_30_23, k141_301_2, k141_301_4